One subsystem of Path2Models BMID000000142706, a genome-scale metabolic model of Lactococcus lactis subsp. lactis (strain CV56): 2 reactions and 1 gene.
The model assigns no subsystems; reactions are grouped by the KEGG pathway of their KEGG reaction, so a group may be only a fragment of its pathway. Arrows are two-way because the pipeline did not curate directions.

1. R07771, EC 2.7.7.63
   AMP + a [lipoyl-carrier protein] N6-lipoyl-L-lysine <-> lipoyl-AMP(1-) + apoprotein  (intracellular)
   Genes: CVCAS_0060
   KEGG R07771

2. ATP:lipoate adenylyltransferase, EC 2.7.7.63
   H(+) + lipoate + ATP <-> diphosphate(3-) + lipoyl-AMP(1-)  (intracellular)
   Genes: CVCAS_0060
   KEGG R07770

Subsystem: Lipoic acid metabolism